AGORA2 Staphylococcus epidermidis VCU129: Ubiquinone and other terpenoid-quinone biosynthesis
Organism: Staphylococcus epidermidis VCU129
24 reactions and 10 genes.

reaction | equation | compartment | EC | gene rule | PMID
Chorismate pyruvate lyase | chorismate => 4-hydroxybenzoate + Pyruvate | cytosol | 4.1.3.40 | - | -
Hydroxybenzoate octaprenyltransferase | 4-hydroxybenzoate + all-trans-Octaprenyl diphosphate => 3-Octaprenyl-4-hydroxybenzoate + Diphosphate | cytosol | 2.5.1.39 | - | -
Octaprenyl-hydroxybenzoate decarboxylase | 3-Octaprenyl-4-hydroxybenzoate + proton => 2-Octaprenylphenol + Carbon dioxide | cytosol | 4.1.1.- | - | -
2-Octaprenylphenol hydroxylase (anaerobic) | 2-Octaprenylphenol + 2 ATP + 3 Water + Nicotinamide adenine dinucleotide => 2-Octaprenyl-6-hydroxyphenol + 2 ADP + 3 proton + Nicotinamide adenine dinucleotide - reduced + 2 hydrogenphosphate | cytosol | - | - | -
2-octaprenyl-6-hydroxyphenol methylase | 2-Octaprenyl-6-hydroxyphenol + S-Adenosyl-L-methionine => 2-Octaprenyl-6-methoxyphenol + S-Adenosyl-L-homocysteine + proton | cytosol | 2.1.1.222, 2.1.1.64 | - | -
2-octaprenyl-6-methoxyphenol hydroxylase (anaerobic) | 2-Octaprenyl-6-methoxyphenol + 2 ATP + 3 Water + Nicotinamide adenine dinucleotide => 2-Octaprenyl-6-methoxy-1,4-benzoquinol + 2 ADP + 3 proton + Nicotinamide adenine dinucleotide - reduced + 2 hydrogenphosphate | cytosol | 1.14.13.- | - | -
2-Octaprenyl-6-methoxy-benzoquinol methylase | 2-Octaprenyl-6-methoxy-1,4-benzoquinol + S-Adenosyl-L-methionine => 2-Octaprenyl-3-methyl-6-methoxy- 1,4-benzoquinol + S-Adenosyl-L-homocysteine + proton | cytosol | 2.1.1.201 | - | -
2-Octaprenyl-3-methyl-6-methoxy-1,4-benzoquinol hydroxylase (anaerobic) | 2-Octaprenyl-3-methyl-6-methoxy- 1,4-benzoquinol + 2 ATP + 3 Water + Nicotinamide adenine dinucleotide => 2-Octaprenyl-3-methyl-5-hydroxy-6-methoxy-1,4-benzoquinol + 2 ADP + 3 proton + Nicotinamide adenine dinucleotide - reduced + 2 hydrogenphosphate | cytosol | 1.14.13.- | - | -
3-Dimethylubiquinonol 3-methyltransferase | 2-Octaprenyl-3-methyl-5-hydroxy-6-methoxy-1,4-benzoquinol + S-Adenosyl-L-methionine => S-Adenosyl-L-homocysteine + proton + Ubiquinol-8 | cytosol | 2.1.1.64 | - | -
S-adenosylmethione,2-demthylmenaquinone methyltransferase (menaquinone 7) | S-Adenosyl-L-homocysteine + Menaquinol 7 + Nicotinamide adenine dinucleotide phosphate => 2-Demethylmenaquinone 7 + S-Adenosyl-L-methionine + Nicotinamide adenine dinucleotide phosphate - reduced | cytosol | - | - | -
1,4-dihydroxy-2-naphthoate polyprenyltransferase | 2-Demethylmenaquinone 7 + Carbon dioxide + Nicotinamide adenine dinucleotide - reduced + Diphosphate => 1,4-Dihydroxy-2-naphthoate + all-trans-Heptaprenyl diphosphate + Nicotinamide adenine dinucleotide | cytosol | 2.5.1.74 | - | -
1,4-dihydroxy-2-naphthoate octaprenyltransferase | 1,4-Dihydroxy-2-naphthoate + all-trans-Octaprenyl diphosphate => 2-Demethylmenaquinone 8 + Carbon dioxide + proton + Diphosphate | cytosol | - | 904345.3.1815.peg | -
S-adenosylmethione:2-demthylmenaquinone methyltransferase (menaquinone 8) | 2-Demethylmenaquinone 8 + S-Adenosyl-L-methionine <=> S-Adenosyl-L-homocysteine + proton + Menaquinone 8 | cytosol | - | 904345.3.271.peg | -
1,4-dihydroxy-2-naphthoate octaprenyltransferase | 1,4-Dihydroxy-2-naphthoate + proton + all-trans-Octaprenyl diphosphate => 2-Demethylmenaquinol 8 + Carbon dioxide + Diphosphate | cytosol | 2.5.1.74 | - | -
S-adenosylmethione:2-demthylmenaquinole methyltransferase (menaquinone 8) | 2-Demethylmenaquinol 8 + S-Adenosyl-L-methionine => S-Adenosyl-L-homocysteine + proton + Menaquinol 8 | cytosol | 2.1.1.163 | - | -
2 succinyl 6 hydroxy 2 4 cyclohexadiene 1 carboxylate synthase | 2-Oxoglutarate + proton + Isochorismate <=> 2-Succinyl-6-hydroxy-2,4-cyclohexadiene-1-carboxylate + Carbon dioxide + Pyruvate | cytosol | 4.2.99.20, 2.2.1.9 | - | -
O-succinylbenzoate-CoA synthase | 2-Succinyl-6-hydroxy-2,4-cyclohexadiene-1-carboxylate => Water + o-Succinylbenzoate | cytosol | 4.2.1.- | 904345.3.2237.peg | -
o-succinylbenzoate-CoA ligase | ATP + Coenzyme A + o-Succinylbenzoate => AMP + Diphosphate + O-Succinylbenzoyl-CoA | cytosol | 6.2.1.26 | 904345.3.2238.peg | -
1,4-dihydroxy-2-naphthoyl-CoA synthase | proton + O-Succinylbenzoyl-CoA => 1,4-Dihydroxy-2-naphthoyl-CoA + Water | cytosol | - | SEVCU129_RS02255 | -
1,4-dihydroxy-2-naphthoyl-CoA hydrolase | 1,4-Dihydroxy-2-naphthoyl-CoA + Water => Coenzyme A + 1,4-Dihydroxy-2-naphthoate + proton | cytosol | - | 904345.3.629.peg | -
naphthoate synthase | O-Succinylbenzoyl-CoA => Coenzyme A + 1,4-Dihydroxy-2-naphthoate | cytosol | 4.1.3.36 | 904345.3.1811.peg | -
isochorismate synthase | chorismate <=> Isochorismate | cytosol | 5.4.99.6 | 904345.3.1814.peg | -
2-succinyl-5-enolpyruvyl-6-hydroxy-3-cyclohexene-1-carboxylic-acid synthase | 2-Oxoglutarate + proton + Isochorismate => 2-Succinyl-5-enolpyruvyl-6-hydroxy-3-cyclohexene-1-carboxylate + Carbon dioxide | cytosol | 2.2.1.9 | 904345.3.1813.peg | -
2-succinyl-6-hydroxy-2,4-cyclohexadiene-1-carboxylate synthase | 2-Succinyl-5-enolpyruvyl-6-hydroxy-3-cyclohexene-1-carboxylate => 2-Succinyl-6-hydroxy-2,4-cyclohexadiene-1-carboxylate + Pyruvate | cytosol | 4.2.99.20 | 904345.3.1812.peg | -

Genes: 904345.3.271.peg, 904345.3.1815.peg, SEVCU129_RS02255, 904345.3.1814.peg, 904345.3.629.peg, 904345.3.1811.peg, 904345.3.1813.peg, 904345.3.1812.peg, 904345.3.2238.peg, 904345.3.2237.peg